Ec_iAF1260 (SophiaSantos/biomass_pertubation): Reactions with no subsystem
Organism: Escherichia coli str. K-12 substr. MG1655
1 reaction.

reaction | equation | compartment | EC | gene rule | PMID
E coli biomass objective function iAF1260 core with 5981 GAM estimate | 0.000447 NADP+ [cytosol] + 5.5e-05 Undecaprenyl diphosphate [cytosol] + 0.000223 Riboflavin [cytosol] + 0.01945 KDO 2 lipid IV A [extra_organism] + 0.003158 Molybdate [cytosol] + 0.2211 L Proline [cytosol] + 0.09474 L Histidine [cytosol] + 0.000223 Siroheme [cytosol] + 0.05684 L Tryptophan [cytosol] + 0.1759 L Phenylalanine [cytosol] + 0.02617 dATP [cytosol] + 0.02702 dCTP [cytosol] + 0.2632 L Glutamate [cytosol] + 0.003158 Cu2 [cytosol] + 0.5137 L Alanine [cytosol] + 0.1537 L Methionine [cytosol] + 0.3432 L Lysine [cytosol] + 0.003158 Mn2 [cytosol] + 54.462 H2O [cytosol] + 0.007106 Fe3 [cytosol] + 0.1335 CTP [cytosol] + 0.2411 L Asparagine [cytosol] + 0.000223 Thiamine diphosphate [cytosol] + 0.4505 L Leucine [cytosol] + 0.004737 Calcium [cytosol] + 59.984 ATP [cytosol] + 0.000223 Pyridoxal 5 phosphate [cytosol] + 0.003158 Co2 [cytosol] + 0.000223 2 Octaprenyl 6 hydroxyphenol [cytosol] + 0.2158 L Serine [cytosol] + 0.011843 Ammonium [cytosol] + 0.004737 Chloride [cytosol] + 0.2632 L Glutamine [cytosol] + 0.2151 GTP [cytosol] + 0.000223 10 Formyltetrahydrofolate [cytosol] + 0.003158 Zinc [cytosol] + 0.000576 CoA [cytosol] + 0.2411 L Aspartate [cytosol] + 0.000223 S Adenosyl L methionine [cytosol] + 0.003948 Sulfate [cytosol] + 0.2905 L Isoleucine [cytosol] + 0.007106 Fe2 [cytosol] + 0.2537 L Threonine [cytosol] + 0.000223 5 10 Methylenetetrahydrofolate [cytosol] + 0.000223 5 6 7 8 Tetrahydrofolate [cytosol] + 0.007895 magnesium [cytosol] + 0.6126 Glycine [cytosol] + 0.000223 FAD [cytosol] + 0.2958 L Arginine [cytosol] + 0.09158 L Cysteine [cytosol] + 0.1441 UTP [cytosol] + 0.04148 phosphatidylethanolamine dihexadecanoyl n C160 [periplasm] + 0.02702 dGTP [cytosol] + 0.02617 dTTP [cytosol] + 0.02632 phosphatidylethanolamine dihexadec 9enoyl n C161 [cytosol] + 0.000223 Protoheme [cytosol] + 0.001831 NAD+ [cytosol] + 0.1776 potassium [cytosol] + 0.01389 two disacharide linked murein units pentapeptide crosslinked tetrapeptide A2pm D ala middle of chain [periplasm] + 0.04889 phosphatidylethanolamine dihexadec 9enoyl n C161 [periplasm] + 0.4232 L Valine [cytosol] + 0.02233 phosphatidylethanolamine dihexadecanoyl n C160 [cytosol] + 0.1379 L Tyrosine [cytosol] → 59.81 ADP [cytosol] + 59.81 H [cytosol] + 0.7739 Diphosphate [cytosol] + 59.806 Phosphate [cytosol] | several | - | - | -